AGORA2 Enterococcus mundtii crl1656, a genome-scale metabolic model of Enterococcus mundtii crl1656: subsystems with one or two reactions

Benzoate degradation
- 2-Hydroxymuconate <=> 4-Oxalocrotonate in the cytosol. 4-oxalocrotonate tautomerase (EC 5.3.2.6), encoded by IOW_RS0109705.

Tryptophan metabolism
- 2 Acetyl-CoA <=> Acetoacetyl-CoA + CoA in the cytosol. Acetyl Coenzyme A C-Acetyltransferase (EC 2.3.1.9), encoded by IOW_RS0114180 or IOW_RS0114180.

Butanoate metabolism
- (S)-2-Acetolactate + H+ => (R)-Acetoin + CO2 in the cytosol. acetolactate decarboxylase (EC 4.1.1.5), encoded by IOW_RS0110505.
- H2O + NADP+ + Succinic semialdehyde <=> 2 H+ + NADPH + Succinate in the cytosol. succinate-semialdehyde dehydrogenase (NADP), reversible (EC 1.2.1.16), encoded by IOW_RS0112845.

Phosphonate and phosphinate metabolism
- (2-Aminoethyl)phosphonate + Pyruvate => L-alanine + Phosphonoacetaldehyde in the cytosol. 2 aminoethylphosphonate pyruvate transaminase (EC 2.6.1.37), encoded by IOW_RS0113865.

Biotin metabolism
- 8-Amino-7-oxononanoate + S-Adenosyl-L-methionine <=> S-Adenosyl-4-methylthio-2-oxobutanoate + 7,8-Diaminononanoate in the cytosol. adenosylmethionine-8-amino-7-oxononanoate transaminase (EC 2.6.1.62), encoded by IOW_RS0112090.
- Holocarboxylase (biotin covalent bound to Lys residue of apoC) + ATP + Bicarbonate => ADP + Carboxybiotin-carboxyl-carrier protein + H+ + phosphate in the cytosol. biotin-carboxyl-carrier-protein:carbon-dioxide ligase (ADP-forming), encoded by IOW_RS0101515 and unknown gene and IOW_RS0106670 and IOW_RS0106660.

Ascorbate and aldarate metabolism
- L-ascorbate-6-phosphate + H2O => 3-keto-L-gulonate-6-phosphate + H+ in the cytosol. L-ascorbate 6-phosphate lactonase (EC 3.1.1.-), encoded by IOW_RS0101065.

Heme synthesis
- Coproporphyrinogen III + 2 H+ + O2 => 2 CO2 + 2 H2O + Protoporphyrinogen IX in the cytosol. Coproporphyrinogen Oxidase (O2 Required) (EC 1.3.3.3), encoded by IOW_RS0111150.

Vitamin B6 metabolism
- D-Erythrose 4-phosphate + H2O + NAD+ <=> 4-Phospho-D-erythronate + 2 H+ + NADH in the cytosol. Erythrose 4-phosphate dehydrogenase (EC 1.2.1.72), encoded by IOW_RS0105385.
- Glyceraldehyde 3-phosphate + L-glutamine + D-ribulose 5-phosphate(2-) => L-glutamate + 3 H2O + H+ + phosphate + Pyridoxal 5-phosphate in the cytosol. Pyridoxine biosynthesis glutamine amidotransferase (EC 2.4.2.-), no gene assigned.

Nucleotide sugar metabolism
- dTTP + D-Glucose 1-phosphate + H+ => dTDP-glucose(2-) + Diphosphate in the cytosol. Glucose-1-Phosphate Thymidylyltransferase (EC 2.7.7.24), encoded by IOW_RS0102005.
- dTDP-glucose(2-) => dTDP-4-dehydro-6-deoxy-alpha-D-glucose(2-) + H2O in the cytosol. DTDPglucose 4, 6-Dehydratase (EC 4.2.1.46), encoded by IOW_RS0101995.

Urea cycle
- L-Glutamate 5-semialdehyde => 1-Pyrroline-5-carboxylate + H2O + H+ in the cytosol. L-Glutamate 5-Semialdehyde Dehydratase (Spontaneous), no gene assigned.
- Carbamoyl phosphate + Ornithine <=> L-citrulline + H+ + phosphate in the cytosol. ornithine carbamoyltransferase (EC 2.1.3.3), encoded by IOW_RS0103520.

tRNA Charging
- ATP + L-glutamate + tRNA (Glu) => AMP + L-Glutamyl-tRNA(Glu) + Diphosphate in the cytosol. Glutamyl-tRNA synthetase (EC 6.1.1.17), encoded by IOW_RS0104880.

Glyoxylate and dicarboxylate metabolism
- glyoxylate + H2O + NAD+ => 2 H+ + NADH + oxalate(2-) in the cytosol. Glyoxylate Oxidase, encoded by IOW_RS0113885.
- H+ + (S)-lactaldehyde + NADH <=> (S)-propane-1,2-diol + NAD+ in the cytosol. lacaldehyde reductase (S-propane-1,2-diol forming) (EC 1.1.1.77), encoded by IOW_RS0101565.

Miscellaneous
- CO2 + H2O <=> H+ + Bicarbonate in the cytosol. Carboxylic Acid Dissociation (EC 4.2.1.1), no gene assigned.

Histidine metabolism
- H2O + imidazole-4-acetaldehyde + NAD+ => 2 H+ + imidazol-4-ylacetate + NADH in the cytosol. Imidazole Acetaldeyde Dehydrogenase (EC 1.2.1.3), encoded by IOW_RS0113885.

Unassigned
- H+ + Oxaloacetate => CO2 + Pyruvate in the cytosol. Oxaloacetate Decarboxylase (EC 1.1.1.38, 1.1.1.40, 4.1.1.-, 4.1.1.3), encoded by IOW_RS0114980.
- ATP + D-glycerate => 3-Phospho-D-glycerate + ADP + H+ in the cytosol. ATP:(R)-Glycerate 3-Phosphotransferase Ec:2.7.1.31, encoded by IOW_RS0108495.

Aminophosphonate metabolism
- H2O + Phosphonoacetaldehyde => Acetaldehyde + phosphate in the cytosol. phosphonoacetaldehyde hydrolase (EC 3.11.1.1), encoded by IOW_RS0113860.

Oxidative phosphorylation
- H2O + Diphosphate => H+ + 2 phosphate in the cytosol. Inorganic Diphosphatase (EC 3.6.1.1), encoded by IOW_RS0112455.

Lipoate metabolism
- ATP + Lipoate <=> lipoyl-AMP(1-) + Diphosphate in the cytosol. RE1944 (EC 2.3.1.65), encoded by IOW_RS0109105.

Lipopolysaccharide biosynthesis
- dTDP-4-dehydro-6-deoxy-L-mannose(2-) + H+ + NADPH <=> dTDP-L-rhamnose + NADP+ in the cytosol. dTDP-4-dehydrorhamnose reductase, reversible (EC 1.1.1.133), encoded by IOW_RS0101985.

Others
- H2O + Peptide-L-methionine + Oxidized thioredoxin <=> Peptide-L-methionine (R)-S-oxide + Reduced thioredoxin in the cytosol. Peptide-methionine thioredoxin-disulfide S-oxidoreductase, encoded by IOW_RS0109520.

Sulfur metabolism
- H+ + NADPH + Oxidized thioredoxin <=> NADP+ + Reduced thioredoxin in the cytosol. Thioredoxin reductase (EC 1.8.1.9), encoded by IOW_RS0111830 or IOW_RS0110985.